One subsystem of blankName (saracardoso/Metabolic_Models), a genome-scale metabolic model of Homo sapiens: 30 reactions and 13 genes.

reaction | equation | compartment | EC | gene rule | PMID
MAR07225 | H2O + heparan sulfate proteoglycan => [protein]-L-serine + heparan sulfate, free chain | lysosome | 3.2.1.166 | HPSE2 or HPSE | -
MAR07226 | H2O + heparan sulfate, free chain => H+ + heparan sulfate, degradation product 1 + sulfate | lysosome | 3.1.6.14 | GNS | -
MAR07227 | H2O + heparan sulfate, degradation product 1 => H+ + heparan sulfate, degradation product 2 + sulfate | lysosome | 3.10.1.1 | SGSH | -
MAR07228 | acetyl-CoA [cytosol] + heparan sulfate, degradation product 2 [lysosome] => CoA [cytosol] + H+ [lysosome] + heparan sulfate, degradation product 3 [lysosome] | several | 2.3.1.78 | HGSNAT | -
MAR07229 | H2O + heparan sulfate, degradation product 3 => heparan sulfate, degradation product 4 + N-acetylglucosamine | lysosome | 3.2.1.50 | NAGLU | -
MAR07230 | H2O + heparan sulfate, degradation product 4 => heparan sulfate, degradation product 5 + L-iduronic acid | lysosome | 3.2.1.76 | IDUA | -
MAR07231 | H2O + heparan sulfate, degradation product 5 => H+ + heparan sulfate, degradation product 6 + sulfate | lysosome | 3.1.6.14 | GNS | -
MAR07232 | H2O + heparan sulfate, degradation product 6 => H+ + heparan sulfate, degradation product 7 + sulfate | lysosome | 3.10.1.1 | SGSH | -
MAR07233 | acetyl-CoA [cytosol] + heparan sulfate, degradation product 7 [lysosome] => CoA [cytosol] + H+ [lysosome] + heparan sulfate, degradation product 8 [lysosome] | several | 2.3.1.78 | HGSNAT | -
MAR07234 | H2O + heparan sulfate, degradation product 8 => heparan sulfate, degradation product 9 + N-acetylglucosamine | lysosome | 3.2.1.50 | NAGLU | -
MAR07235 | H2O + heparan sulfate, degradation product 9 => glucuronate + heparan sulfate, degradation product 10 | lysosome | 3.2.1.31 | KL or GUSB | -
MAR07236 | H2O + heparan sulfate, degradation product 10 => H+ + heparan sulfate, degradation product 11 + sulfate | lysosome | - | - | -
MAR07237 | H2O + heparan sulfate, degradation product 11 => H+ + heparan sulfate, degradation product 12 + sulfate | lysosome | 3.1.6.14 | GNS | -
MAR07238 | H2O + heparan sulfate, degradation product 12 => H+ + heparan sulfate, degradation product 13 + sulfate | lysosome | 3.10.1.1 | SGSH | -
MAR07239 | acetyl-CoA [cytosol] + heparan sulfate, degradation product 13 [lysosome] => CoA [cytosol] + H+ [lysosome] + heparan sulfate, degradation product 14 [lysosome] | several | 2.3.1.78 | HGSNAT | -
MAR07240 | H2O + heparan sulfate, degradation product 14 => heparan sulfate, degradation product 15 + N-acetylglucosamine | lysosome | 3.2.1.50 | NAGLU | -
MAR07241 | H2O + heparan sulfate, degradation product 15 => H+ + heparan sulfate, degradation product 16 + sulfate | lysosome | 3.1.6.13 | IDS | -
MAR07242 | H2O + heparan sulfate, degradation product 16 => heparan sulfate, degradation product 17 + L-iduronic acid | lysosome | 3.2.1.76 | IDUA | -
MAR07243 | H2O + heparan sulfate, degradation product 17 => H+ + heparan sulfate, degradation product 18 + sulfate | lysosome | - | - | -
MAR07244 | H2O + heparan sulfate, degradation product 18 => H+ + heparan sulfate, degradation product 19 + sulfate | lysosome | 3.10.1.1 | SGSH | -
MAR07245 | acetyl-CoA [cytosol] + heparan sulfate, degradation product 19 [lysosome] => CoA [cytosol] + H+ [lysosome] + heparan sulfate, degradation product 20 [lysosome] | several | 2.3.1.78 | HGSNAT | -
MAR07246 | H2O + heparan sulfate, degradation product 20 => heparan sulfate, degradation product 21 + N-acetylglucosamine | lysosome | 3.2.1.50 | NAGLU | -
MAR07247 | H2O + heparan sulfate, degradation product 21 => H+ + heparan sulfate, degradation product 22 + sulfate | lysosome | 3.1.6.13 | IDS | -
MAR07248 | H2O + heparan sulfate, degradation product 22 => heparan sulfate, degradation product 23 + L-iduronic acid | lysosome | 3.2.1.76 | IDUA | -
MAR07249 | H2O + heparan sulfate, degradation product 23 => H+ + heparan sulfate, degradation product 24 + sulfate | lysosome | - | - | -
MAR07250 | H2O + heparan sulfate, degradation product 24 => heparan sulfate, degradation product 25 + N-acetylglucosamine | lysosome | 3.2.1.50 | NAGLU | -
MAR07251 | 3 H2O + heparan sulfate, degradation product 25 => D-xylose + 2 galactose + glucuronate | lysosome | - | - | -
MAR07571 | H2O + hyaluronate => glucuronate + hyaluronan degradation product 1 | lysosome | 3.2.1.31 | KL or GUSB | -
MAR07572 | H2O + hyaluronan degradation product 1 => hyaluronan biosynthesis, precursor 1 + N-acetylglucosamine | lysosome | 3.2.1.52 | HEXB or HEXD or HEXA | -
MAR07573 | 2 H2O + hyaluronan biosynthesis, precursor 1 => glucuronate + N-acetylglucosamine | lysosome | - | GUSB | -

Subsystem: Heparan sulfate degradation